# De Novo Triacylglycerol Biosynthesis TG(14:0/14:0/14:1(9Z)) (SMP0072653, PW073669)

Organism: Bos taurus
Category: Metabolite Pathway / Metabolic
Propagated by homology from SMP0016199

## Summary
A triglyceride (TG, triacylglycerol, TAG, or triacylglyceride) is an ester derived from glycerol and three fatty acids. Triglycerides are the main constituents of body fat in humans and other animals, as well as vegetable fat. They are also present in the blood to enable the bidirectional transference of adipose fat and blood glucose from the liver, and are a major component of human skin oils (Wikipedia). De novo biosynthesis of triglycerides is also known as the phosphatidic acid pathway, and it is mainly associated with the liver and adipose tissue. All membrane-localized enzymes are coloured dark green in the image. First, dihydroxyacetone phosphate (or glycerone phosphate) from glycolysis is used by the cytosolic enzyme glycerol-3-phosphate dehydrogenase [NAD(+)] to synthesize sn-glycerol 3-phosphate. Second, the mitochondrial outer membrane enzyme glycerol-3-phosphate acyltransferase esterifies an acyl-group to the sn-1 position of sn-glycerol 3-phosphate to form 1-acyl-sn-glycerol 3-phosphate (lysophosphatidic acid or LPA). The next three steps are localized to the endoplasmic reticulum membrane. The enzyme 1-acyl-sn-glycerol-3-phosphate acyltransferase converts LPA into phosphatidic acid (1,2-diacyl-sn-glycerol 3-phosphate) by esterifying an acyl-group to the sn-2 position of the glycerol backbone. Next, magnesium-dependent phosphatidate phosphatase catalyzes the conversion of phosphatidic acid into diacylglycerol. Last, the enzyme diacylglycerol O-acyltransferase synthesizes triacylglycerol from diacylglycerol and a fatty acyl-CoA.

## Proteins
Glycerol-3-phosphate dehydrogenase [NAD(+)], cytoplasmic (GPD1, Q5EA88); Dihydroxyacetone phosphate acyltransferase (GNPAT, A4IF87); Lipin 1 (LPIN1, E1BPE8); Diacylglycerol O-acyltransferase 1 (DGAT1, Q8MK44); 1-acyl-sn-glycerol-3-phosphate acyltransferase alpha (AGPAT1, Q95JH2)

## Metabolites
Coenzyme A; DG(14:0/14:0/0:0); Dihydroxyacetone phosphate; Glycerol 3-phosphate; Hydrogen Ion; LPA(14:0/0:0); Myristoleoyl-CoA; NAD; NADH; PA(14:0/14:0); Phosphate; TG(14:0/14:0/14:1(9Z)); Tetradecanoyl-CoA; Water

## Reactions and transport
1. NADH + Dihydroxyacetone phosphate + Hydrogen Ion => NAD + Glycerol 3-phosphate; catalysed by Glycerol-3-phosphate dehydrogenase [NAD(+)], cytoplasmic (GPD1)
2. Tetradecanoyl-CoA + Glycerol 3-phosphate => Coenzyme A + LPA(14:0/0:0); catalysed by Dihydroxyacetone phosphate acyltransferase (GNPAT)
3. Transport: LPA(14:0/0:0) [Mitochondrial Outer Membrane] => LPA(14:0/0:0) [Endoplasmic Reticulum Membrane]
4. LPA(14:0/0:0) + Tetradecanoyl-CoA => Coenzyme A + PA(14:0/14:0); catalysed by 1-acyl-sn-glycerol-3-phosphate acyltransferase alpha (AGPAT1)
5. PA(14:0/14:0) + Water => DG(14:0/14:0/0:0) + Phosphate; catalysed by Lipin 1 (LPIN1)
6. DG(14:0/14:0/0:0) + Myristoleoyl-CoA => Coenzyme A + TG(14:0/14:0/14:1(9Z)); catalysed by Diacylglycerol O-acyltransferase 1 (DGAT1)

## Linked pathways
Glycolysis via Dihydroxyacetone phosphate

## References
PMID 8944226, PMID 16305752, PMID 11860120, PMID 19393038, PMID 11827942, PMID 12077321